Inorganic Ion Transport and Metabolism in Conexibacter woesei DSM 14684
Subsystem of KBase model GCF_000025265.1, a genome-scale metabolic model of Conexibacter woesei DSM 14684. It holds 12 reactions and 28 genes.
The model file names no subsystems; reactions are grouped by the subsystem or pathway that their identifiers have in BiGG, VMH, KEGG or MetaCyc, so a group may be only a fragment of its pathway.

reaction | equation | compartment | EC | gene rule | PMID
rxn05516_c0: Cadmium-translocating P-type ATPase | H2O [cytosol] + ATP [cytosol] + Cd2+ [cytosol] => ADP [cytosol] + Phosphate [cytosol] + H+ [cytosol] + Cd2+ [extracellular space] | several | 3.6.3.3, 3.6.3.46, 3.A.3.-.- | CWOE_RS12370 and CWOE_RS02345 and CWOE_RS27950 | -
rxn08471_c0: FMNH2-dependent monooxygenase (sulfoacetate) | O2 + FMNH2 + Sulfoacetate => H2O + Glyoxalate + FMN + H+ + Sulfite | cytosol | - | CWOE_RS16965 and CWOE_RS13355 and CWOE_RS19105 | -
rxn05145_c0: phosphate-transporting ATPase | H2O [cytosol] + ATP [cytosol] + Phosphate [extracellular space] <=> ADP [cytosol] + 2 Phosphate [cytosol] + H+ [cytosol] | several | 3.6.3.27, 3.A.1.7.-, 7.3.2.1 | CWOE_RS25205 and CWOE_RS23960 and CWOE_RS22565 and CWOE_RS23945 and CWOE_RS23950 and CWOE_RS22550 and CWOE_RS25195 and CWOE_RS23955 and CWOE_RS22560 and CWOE_RS25200 and CWOE_RS22555 and CWOE_RS25190 and CWOE_RS23930 | -
rxn05150_c0: zinc transport via ABC system | H2O [cytosol] + ATP [cytosol] + Zn2+ [extracellular space] => ADP [cytosol] + Phosphate [cytosol] + Zn2+ [cytosol] + H+ [cytosol] | several | 3.A.1.15.-, 7.2.2.s | CWOE_RS11860 and CWOE_RS11865 | -
rxn10168_c0: K(+)-importing ATPase | H2O [cytosol] + ATP [cytosol] + K+ [extracellular space] => ADP [cytosol] + Phosphate [cytosol] + H+ [cytosol] + K+ [cytosol] | several | 3.6.3.10, 3.6.3.12, 7.2.2.d | CWOE_RS03615 or CWOE_RS03605 or CWOE_RS03610 | -
rxn05737_c0: FMN-dependent monooxygenase (taurine) | O2 + Taurine + FMNH2 => H2O + FMN + H+ + Sulfite + Aminoacetaldehyde | cytosol | 1.14.14.5 | CWOE_RS16965 and CWOE_RS13355 and CWOE_RS19105 | -
rxn05153_c0: sulfate-transporting ATPase | H2O [cytosol] + ATP [cytosol] + Sulfate [extracellular space] => ADP [cytosol] + Phosphate [cytosol] + Sulfate [cytosol] + H+ [cytosol] | several | 3.6.3.25 | CWOE_RS24655 and CWOE_RS24670 and CWOE_RS24665 and CWOE_RS24660 | -
rxn05195_c0: ATP phosphohydrolase (ferric-ion-transporting) | H2O [cytosol] + ATP [cytosol] + fe3 [extracellular space] => ADP [cytosol] + Phosphate [cytosol] + H+ [cytosol] + fe3 [cytosol] | several | 3.6.3.30, 7.2.2.e | - | -
rxn10343_c0: Mercury (Hg+2) ABC transporter | H2O [cytosol] + ATP [cytosol] + Hg2+ [cytosol] => ADP [cytosol] + Phosphate [cytosol] + H+ [cytosol] + Hg2+ [extracellular space] | several | - | CWOE_RS12370 and CWOE_RS02345 and CWOE_RS27950 | -
rxn08469_c0: FMNH2-dependent monooxygenase (ethanesulfonate) | O2 + FMNH2 + ethanesulfonate => H2O + FMN + H+ + Acetaldehyde + Sulfite | cytosol | - | CWOE_RS16965 and CWOE_RS13355 and CWOE_RS19105 | -
rxn05176_c0: thiosulfate transport via ABC system | H2O [cytosol] + ATP [cytosol] + H2S2O3 [extracellular space] => ADP [cytosol] + Phosphate [cytosol] + H+ [cytosol] + H2S2O3 [cytosol] | several | 3.6.3.25, 7.3.2.d | CWOE_RS24670 or CWOE_RS24655 | -
rxn08467_c0: FMNH2-dependent monooxygenase | O2 + FMNH2 + Isethionate => H2O + FMN + H+ + Sulfite + Glycolaldehyde | cytosol | 1.14.14.5 | CWOE_RS16965 and CWOE_RS13355 and CWOE_RS19105 | -